purine deoxyribonucleosides degradation I in Brevundimonas naejangsanensis
Subsystem of Brevundimonas-naejangsanensis (paromita98/RECONSTRUCTION-OF-GENOME-SCALE-METABOLIC-MODEL), a genome-scale metabolic model of Brevundimonas naejangsanensis. It holds 13 reactions.

- H2O + H+ + Adenosine → NH3 + Inosine in the cytosol. Adenosine aminohydrolase (EC 3.5.4.4), no gene assigned.
- Phosphate + Inosine ⇌ Ribose 1-phosphate + HYXN in the cytosol. inosine:phosphate alpha-D-ribosyltransferase (EC 2.4.2.1), no gene assigned.
- Phosphate + Deoxyinosine ⇌ HYXN + deoxyribose-1-phosphate in the cytosol. Deoxyinosine:orthophosphate ribosyltransferase (EC 2.4.2.1), no gene assigned.
- Phosphate + Deoxyguanosine ⇌ Guanine + deoxyribose-1-phosphate in the cytosol. Deoxyguanosine:orthophosphate ribosyltransferase (EC 2.4.2.1), no gene assigned.
- Phosphate + Guanosine ⇌ Ribose 1-phosphate + Guanine in the cytosol. guanosine:phosphate alpha-D-ribosyltransferase (EC 2.4.2.1), no gene assigned.
- Phosphate + Adenosine ⇌ Adenine + Ribose 1-phosphate in the cytosol. Adenosine:phosphate alpha-D-ribosyltransferase (EC 2.4.2.1), no gene assigned.
- Phosphate + Deoxyadenosine ⇌ Adenine + deoxyribose-1-phosphate in the cytosol. Deoxyadenosine:orthophosphate ribosyltransferase (EC 2.4.2.1), no gene assigned.
- Phosphate + Deoxyuridine ⇌ Uracil + deoxyribose-1-phosphate in the cytosol. deoxyuridine:orthophosphate 2-deoxy-D-ribosyltransferase (EC 2.4.2.1), no gene assigned.
- Phosphate + Nebularine ⇌ Ribose 1-phosphate + Purine in the cytosol. purine-nucleoside:phosphate ribosyltransferase (EC 2.4.2.1), no gene assigned.
- Phosphate + N-Ribosylnicotinamide → H+ + Nicotinamide + Ribose 1-phosphate in the cytosol. N-Ribosylnicotinamide:orthophosphate ribosyltransferase (EC 2.4.2.1), no gene assigned.
- Phosphate + Nicotinate D-ribonucleoside → H+ + Ribose 1-phosphate + Niacin in the cytosol. Nicotinate D-ribonucleoside:orthophosphate ribosyltransferase (EC 2.4.2.1), no gene assigned.
- Phosphate + Xanthosine → Ribose 1-phosphate + XAN in the cytosol. Xanthosine:orthophosphate ribosyltransferase (EC 2.4.2.1), no gene assigned.
- H2O + H+ + Deoxyadenosine → NH3 + Deoxyinosine in the cytosol. Deoxyadenosine aminohydrolase (EC 3.5.4.4), no gene assigned.